726.440 (emmamglass/PATHGENN): Glucosinolate biosynthesis
Organism: Haemophilus haemolyticus
6 reactions and 1 gene.
The model file names no subsystems; reactions are grouped by the subsystem or pathway that their identifiers have in BiGG, VMH, KEGG or MetaCyc, so a group may be only a fragment of its pathway.
Gene identifiers with a prefix, such as hay:C3V42_02330, appear to be sequence matches in KEGG and can belong to other species.

1. 2-(2'-methylthio)ethylmalate hydroxymutase (rxn13975_c), EC 5.4.4.-
   2-(2'-Methylthio)ethylmalate <-> 3-(2'-Methylthio)ethylmalate  (cytosol)
   Genes: hay:C3V42_02330

2. 2-(3'-methylthio)heptylmalate hydroxymutase (rxn14156_c), EC 5.4.4.-
   2-(7'-Methylthio)heptylmalate <-> 3-(7'-Methylthio)heptylmalate  (cytosol)
   Genes: hay:C3V42_02330

3. 2-(3'-methylthio)butylmalate hydroxymutase (rxn14059_c), EC 5.4.4.-
   2-(4'-Methylthio)butylmalate <-> 3-(4'-Methylthio)butylmalate  (cytosol)
   Genes: hay:C3V42_02330

4. 2-(3'-methylthio)pentylmalate hydroxymutase (rxn14278_c), EC 5.4.4.-
   2-(5'-Methylthio)pentylmalate <-> 3-(5'-Methylthio)pentylmalate  (cytosol)
   Genes: hay:C3V42_02330

5. 2-(3'-methylthio)hexylmalate hydroxymutase (rxn13995_c), EC 5.4.4.-
   2-(6'-Methylthio)hexylmalate <-> 3-(6'-Methylthio)hexylmalate  (cytosol)
   Genes: hay:C3V42_02330

6. 2-(3'-methylthio)propylmalate hydroxymutase (rxn14248_c), EC 5.4.4.-
   2-(3'-Methylthio)propylmalate <-> 3-(3'-Methylthio)propylmalate  (cytosol)
   Genes: hay:C3V42_02330